De Novo Triacylglycerol Biosynthesis TG(20:2(11Z,14Z)/20:4(5Z,8Z,11Z,14Z)/22:2(13Z,16Z)) (SMP0091792, PW092813)

Organism: Rattus norvegicus
Category: Metabolic

Summary
A triglyceride (TG, triacylglycerol, TAG, or triacylglyceride) is an ester derived from glycerol and three fatty acids. Triglycerides are the main constituents of body fat in humans and other animals, as well as vegetable fat. They are also present in the blood to enable the bidirectional transference of adipose fat and blood glucose from the liver, and are a major component of human skin oils (Wikipedia). De novo biosynthesis of triglycerides is also known as the phosphatidic acid pathway, and it is mainly associated with the liver and adipose tissue. All membrane-localized enzymes are coloured dark green in the image. First, dihydroxyacetone phosphate (or glycerone phosphate) from glycolysis is used by the cytosolic enzyme glycerol-3-phosphate dehydrogenase [NAD(+)] to synthesize sn-glycerol 3-phosphate. Second, the mitochondrial outer membrane enzyme glycerol-3-phosphate acyltransferase esterifies an acyl-group to the sn-1 position of sn-glycerol 3-phosphate to form 1-acyl-sn-glycerol 3-phosphate (lysophosphatidic acid or LPA). The next three steps are localized to the endoplasmic reticulum membrane. The enzyme 1-acyl-sn-glycerol-3-phosphate acyltransferase converts LPA into phosphatidic acid (1,2-diacyl-sn-glycerol 3-phosphate) by esterifying an acyl-group to the sn-2 position of the glycerol backbone. Next, magnesium-dependent phosphatidate phosphatase catalyzes the conversion of phosphatidic acid into diacylglycerol. Last, the enzyme diacylglycerol O-acyltransferase synthesizes triacylglycerol from diacylglycerol and a fatty acyl-CoA.

Reactions
1. NADH + Dihydroxyacetone phosphate + Hydrogen Ion => NAD + Glycerol 3-phosphate; enzyme: Glycerol-3-phosphate dehydrogenase [NAD(+)], cytoplasmic (Gpd1l)
2. Eicosadienoyl-CoA + Glycerol 3-phosphate => Coenzyme A + LPA(20:2(11Z,14Z)/0:0); enzyme: Glycerol-3-phosphate acyltransferase 2, mitochondrial (Gpat2)
3. Transport: LPA(20:2(11Z,14Z)/0:0) [Mitochondrial Outer Membrane] => LPA(20:2(11Z,14Z)/0:0) [Endoplasmic Reticulum Membrane]
4. Arachidonyl-CoA + LPA(20:2(11Z,14Z)/0:0) => Coenzyme A + PA(20:2(11Z,14Z)/20:4(5Z,8Z,11Z,14Z)); enzyme: 1-acylglycerol-3-phosphate O-acyltransferase 1
5. Water + PA(20:2(11Z,14Z)/20:4(5Z,8Z,11Z,14Z)) => DG(20:2(11Z,14Z)/20:4(5Z,8Z,11Z,14Z)/0:0) + Phosphate; enzyme: Lipin 2
6. DG(20:2(11Z,14Z)/20:4(5Z,8Z,11Z,14Z)/0:0) + Docosadienoyl-CoA => Coenzyme A + TG(20:2(11Z,14Z)/20:4(5Z,8Z,11Z,14Z)/22:2(13Z,16Z)); enzyme: Diacylglycerol O-acyltransferase (Dgat1)

Linked pathways
Glycolysis via Dihydroxyacetone phosphate

Proteins
Glycerol-3-phosphate dehydrogenase [NAD(+)] (Gpd1l, D3ZAP9); Glycerol-3-phosphate acyltransferase 2, mitochondrial (Gpat2, D3ZI76); 1-acylglycerol-3-phosphate O-acyltransferase 1; Lipin 2; Diacylglycerol O-acyltransferase 1 (Dgat1, Q9ERM3)

Metabolites
Arachidonyl-CoA; Coenzyme A; DG(20:2(11Z,14Z)/20:4(5Z,8Z,11Z,14Z)/0:0); Dihydroxyacetone phosphate; Docosadienoyl-CoA; Eicosadienoyl-CoA; Glycerol 3-phosphate; Hydrogen Ion; LPA(20:2(11Z,14Z)/0:0); NAD; NADH; PA(20:2(11Z,14Z)/20:4(5Z,8Z,11Z,14Z)); Phosphate; TG(20:2(11Z,14Z)/20:4(5Z,8Z,11Z,14Z)/22:2(13Z,16Z)); Water